AGORA2 Clostridiaceae nov ERR2221345: Glycolysis/gluconeogenesis
Organism: Clostridiaceae nov ERR2221345
23 reactions and 21 genes.

1. alcohol dehydrogenase (ethanol) (ALCD2x), EC 1.1.1.1, 1.1.1.71
   Ethanol + NAD+ <=> Acetaldehyde + H+ + NADH  (cytosol)
   Genes: ERR2221345.contigs.RAST.CDS.252 or ERR2221345.contigs.RAST.CDS.2927

2. Aldehyde Dehydrogenase (Acetaldehyde, NAD) (ALDD2x), EC 1.2.1.3, 1.2.1.5
   Acetaldehyde + H2O + NAD+ => Acetate + 2 H+ + NADH  (cytosol)
   Genes: ERR2221345.contigs.RAST.CDS.2126

3. Enolase (ENO), EC 4.2.1.11
   D-Glycerate 2-phosphate <=> H2O + Phosphoenolpyruvate  (cytosol)
   Genes: ERR2221345.contigs.RAST.CDS.1658

4. Pyruvate Kinase (PYK), EC 2.7.1.40
   ADP + H+ + Phosphoenolpyruvate => ATP + Pyruvate  (cytosol)
   Genes: ERR2221345.contigs.RAST.CDS.1033

5. L-Lactate Dehydrogenase (LDH_L), EC 1.1.1.27
   L-lactate + NAD+ <=> H+ + NADH + Pyruvate  (cytosol)
   Genes: ERR2221345.contigs.RAST.CDS.1744

6. Pyruvate,phosphate dikinase. (PPDK), EC 2.7.9.1
   ATP + phosphate + Pyruvate => AMP + H+ + Phosphoenolpyruvate + Diphosphate  (cytosol)
   Genes: ERR2221345.contigs.RAST.CDS.2512

7. Hexokinase (D-Glucose:ATP) (HEX1), EC 2.7.1.1, 2.7.1.2
   ATP + D-glucose => ADP + D-Glucose 6-phosphate + H+  (cytosol)
   Genes: ERR2221345.contigs.RAST.CDS.2895

8. alpha-D-Glucose 6-phosphate ketol-isomerase (G6PI), EC 5.3.1.9
   D-Glucose 6-phosphate <=> beta-D-glucose 6-phosphate  (cytosol)
   Genes: ERR2221345.contigs.RAST.CDS.343

9. beta-D-Glucose 6-phosphate ketol-isomerase (G6PI3), EC 5.3.1.9
   beta-D-glucose 6-phosphate <=> D-Fructose 6-phosphate  (cytosol)
   Genes: ERR2221345.contigs.RAST.CDS.343

10. Phosphofructokinase (PFK), EC 2.7.1.11
   ATP + D-Fructose 6-phosphate => ADP + D-Fructose 1,6-bisphosphate + H+  (cytosol)
   Genes: ERR2221345.contigs.RAST.CDS.3052 or ERR2221345.contigs.RAST.CDS.1032

11. Fructose-Bisphosphate Aldolase (FBA), EC 4.1.2.13
   D-Fructose 1,6-bisphosphate <=> Dihydroxyacetone phosphate + Glyceraldehyde 3-phosphate  (cytosol)
   Genes: ERR2221345.contigs.RAST.CDS.1699

12. Triose-Phosphate Isomerase (TPI), EC 5.3.1.1
   Dihydroxyacetone phosphate <=> Glyceraldehyde 3-phosphate  (cytosol)
   Genes: ERR2221345.contigs.RAST.CDS.1660

13. glyceraldehyde-3-phosphate dehydrogenase (NADP+) irreversible (D_GLY3PRi)
   Glyceraldehyde 3-phosphate + H2O + NADP+ => 3-Phospho-D-glycerate + 2 H+ + NADPH  (cytosol)
   Genes: ERR2221345.contigs.RAST.CDS.15

14. Phosphoglycerate Kinase (PGK), EC 2.7.2.3
   3-Phospho-D-glycerate + ATP <=> 3-Phospho-D-glyceroyl phosphate + ADP  (cytosol)
   Genes: ERR2221345.contigs.RAST.CDS.1661

15. Glyceraldehyde-3-Phosphate Dehydrogenase (GAPD), EC 1.2.1.12, 1.2.1.59
   Glyceraldehyde 3-phosphate + NAD+ + phosphate <=> 3-Phospho-D-glyceroyl phosphate + H+ + NADH  (cytosol)
   Genes: ERR2221345.contigs.RAST.CDS.1662 or ERR2221345.contigs.RAST.CDS.1765

16. Phosphoglycerate Mutase (PGM), EC 5.4.2.1, 5.4.2.11, 5.4.2.12
   D-Glycerate 2-phosphate <=> 3-Phospho-D-glycerate  (cytosol)
   Genes: ERR2221345.contigs.RAST.CDS.1659

17. Fructose-Bisphosphatase (FBP), EC 3.1.3.11
   D-Fructose 1,6-bisphosphate + H2O => D-Fructose 6-phosphate + phosphate  (cytosol)
   Genes: ERR2221345.contigs.RAST.CDS.516

18. Glucose-6-Phosphate Isomerase (PGI), EC 5.3.1.9
   D-Glucose 6-phosphate <=> D-Fructose 6-phosphate  (cytosol)
   Genes: ERR2221345.contigs.RAST.CDS.343

19. Phosphoglucomutase (PGMT), EC 5.4.2.2, 5.4.2.5, 5.4.2.8
   D-Glucose 1-phosphate <=> D-Glucose 6-phosphate  (cytosol)

20. ATPD-glucose 6-phosphotransferase (HEXb), EC 2.7.1.1
   ATP + beta D-glucose => ADP + beta-D-glucose 6-phosphate + H+  (cytosol)
   Genes: ERR2221345.contigs.RAST.CDS.2895

21. pyruvate dehydrogenase (dihydrolipoamide dehydrogenase) (PDHc), EC 1.8.1.4
   dihydrolipoamide + NAD+ => H+ + lipoamide + NADH  (cytosol)
   Genes: ERR2221345.contigs.RAST.CDS.2001 or ERR2221345.contigs.RAST.CDS.2266

22. Phosphofructokinase (PFK_2), EC 2.7.1.11
   ATP + D-Tagatose 6-phosphate => ADP + H+ + D-Tagatose 1,6-biphosphate  (cytosol)
   Genes: ERR2221345.contigs.RAST.CDS.1032 or ERR2221345.contigs.RAST.CDS.3052

23. D-Glyceraldehyde:NAD+ Oxidoreductase Ec:1.2.1.3 (r0392)
   D-Glyceraldehyde + H2O + NAD+ <=> D-glycerate + 2 H+ + NADH  (cytosol)
   Genes: ERR2221345.contigs.RAST.CDS.2126

Genes: ERR2221345.contigs.RAST.CDS.252, ERR2221345.contigs.RAST.CDS.2927, ERR2221345.contigs.RAST.CDS.2126, ERR2221345.contigs.RAST.CDS.15, ERR2221345.contigs.RAST.CDS.1658, ERR2221345.contigs.RAST.CDS.1699, ERR2221345.contigs.RAST.CDS.516, ERR2221345.contigs.RAST.CDS.343, ERR2221345.contigs.RAST.CDS.1662, ERR2221345.contigs.RAST.CDS.1765, ERR2221345.contigs.RAST.CDS.2895, ERR2221345.contigs.RAST.CDS.1744, ERR2221345.contigs.RAST.CDS.2001, ERR2221345.contigs.RAST.CDS.2266, ERR2221345.contigs.RAST.CDS.3052, ERR2221345.contigs.RAST.CDS.1032, ERR2221345.contigs.RAST.CDS.1661, ERR2221345.contigs.RAST.CDS.1659, ERR2221345.contigs.RAST.CDS.2512, ERR2221345.contigs.RAST.CDS.1033, ERR2221345.contigs.RAST.CDS.1660